AGORA 1.03 Yersinia pseudotuberculosis YPIII: Nitrogen metabolism
Organism: Yersinia pseudotuberculosis YPIII
7 reactions and 11 genes.

reaction | equation | compartment | EC | gene rule | PMID
Respiratory nitrate reductase, periplasmic (Menaquinol) | Menaquinol 8 [cytosol] + Nitrate [extracellular space] => H2O [extracellular space] + Menaquinone 8 [cytosol] + Nitrite [extracellular space] | several | - | 502800.3.peg.1365 and 502800.3.peg.1366 and 502800.3.peg.1367 and 502800.3.peg.1368 and 502800.3.peg.1369 | -
Respiratory nitrate reductase, periplasmic (Ubiquinol) | Nitrate [extracellular space] + Ubiquinol-8 [cytosol] => H2O [extracellular space] + Nitrite [extracellular space] + Ubiquinone-8 [cytosol] | several | - | 502800.3.peg.1365 and 502800.3.peg.1366 and 502800.3.peg.1367 and 502800.3.peg.1368 and 502800.3.peg.1369 | -
nitric oxide dioxygenase | NADH + 2 Nitric oxide + 2 O2 => H+ + NAD+ + 2 Nitrate | cytosol | 1.14.12.17 | g.1842.peg.662 | -
Nitrate reductase (Ubiquinol-8) | 2 H+ [cytosol] + Nitrate [cytosol] + Ubiquinol-8 [cytosol] => H2O [cytosol] + 2 H+ [extracellular space] + Nitrite [cytosol] + Ubiquinone-8 [cytosol] | several | - | g.1842.peg.703 or (g.1842.peg.981 and unknown genes and g.1842.peg.113) | -
Nitrate reductase (Menaquinol-8) | 2 H+ [cytosol] + Menaquinol 8 [cytosol] + Nitrate [cytosol] => H2O [cytosol] + 2 H+ [extracellular space] + Menaquinone 8 [cytosol] + Nitrite [cytosol] | several | - | g.1842.peg.1738 or g.1842.peg.703 | -
nitrate reductase NADPH | H+ + NADPH + Nitrate => H2O + NADP+ + Nitrite | cytosol | - | g.1842.peg.3912 | -
nitric oxide dioxygenase | NADPH + 2 Nitric oxide + 2 O2 => H+ + NADP+ + 2 Nitrate | cytosol | 1.14.12.17 | g.1842.peg.662 | -

Genes: g.1842.peg.703, g.1842.peg.981, g.1842.peg.113, g.1842.peg.1738, 502800.3.peg.1365, 502800.3.peg.1366, 502800.3.peg.1367, 502800.3.peg.1368, 502800.3.peg.1369, g.1842.peg.662, g.1842.peg.3912